One subsystem of Bifidobacterium stercoris ATCC 43183 (AlGepe/BioDataAnalysis), a genome-scale metabolic model of Bacteroides stercoris: 4 reactions and 2 genes.

1. dimethylallyltranstransferase, EC 2.5.1.1
   Dimethylallyl diphosphate + Isopentenyl diphosphate -> Diphosphate + Geranyl diphosphate  (cytosol)
   Genes: unknown genes and g.239977.CDS.714 and unknown gene

2. geranyltranstransferase, EC 2.5.1.10
   Isopentenyl diphosphate + Geranyl diphosphate -> Diphosphate + Farnesyl diphosphate  (cytosol)
   Genes: unknown genes and g.239977.CDS.714

3. farnesyltranstransferase, EC 2.5.1.29
   Isopentenyl diphosphate + Farnesyl diphosphate -> Diphosphate + 2-trans,6-trans,10-trans-geranylgeranyl diphosphate(3-)  (cytosol)
   Genes: g.239977.CDS.714

4. farnesyltranstransferase (trans,trans,cis-geranylgeranyl diphosphate-generating), EC 6.3.2.17
   Isopentenyl diphosphate + Farnesyl diphosphate -> Diphosphate + trans,trans,cis-Geranylgeranyl diphosphate  (cytosol)
   Genes: g.239977.CDS.593

Subsystem: Cholesterol metabolism